benzoate biosynthesis II (CoA-independent, non-beta-oxidative) in an organism or community that the file does not name
Subsystem of filtered-Reactions.tbl (DriesClose/Validation-PaRMMoSaHN), a genome-scale metabolic model of an organism or community that the file does not name. It holds 6 reactions and 1 gene.

- H2O + NAD + p-Hydroxybenzaldehyde ⇌ 2 H+ + NADH + 4-Hydroxybenzoate in the cytosol. 4-hydroxybenzaldehyde:NAD+ oxidoreductase (EC 1.2.1.28), no gene assigned. KEGG R01293; MetaNetX MNXR105209.
- H2O + NAD + Benzaldehyde ⇌ 2 H+ + NADH + Benzoate in the cytosol. Benzaldehyde:NAD+ oxidoreductase (EC 1.2.1.28), encoded by EGBHEG_12345. KEGG R01419, R01486; MetaNetX MNXR96365.
- H2O + NADP + p-Tolualdehyde ⇌ 2 H+ + NADPH + Toluate in the cytosol. p-Methylbenzaldehyde:NADP+ oxidoreductase (EC 1.2.1.7), encoded by EGBHEG_12345. KEGG R05289; MetaNetX MNXR109459.
- H2O + NADP + o-Tolualdehyde ⇌ 2 H+ + NADPH + o-Toluate in the cytosol. rxn03934 (EC 1.2.1.7), encoded by EGBHEG_12345. KEGG R05663; MetaNetX MNXR109745.
- H2O + NADP + m-Tolualdehyde ⇌ 2 H+ + NADPH + m-toluate in the cytosol. rxn03935 (EC 1.2.1.7), encoded by EGBHEG_12345. KEGG R05664; MetaNetX MNXR109746.
- H2O + NAD + 3-Hydroxybenzaldehyde ⇌ 2 H+ + NADH + 3-Hydroxybenzoate in the cytosol. 3-hydroxybenzaldehyde:NAD+ oxidoreductase (EC 1.2.1.28), no gene assigned. KEGG R07667; MetaNetX MNXR111262.